One subsystem of KBase model GCF_000013625.1, a genome-scale metabolic model of Janthinobacterium sp. Marseille: 3 reactions and 3 genes.
The model file names no subsystems; reactions are grouped by the subsystem or pathway that their identifiers have in BiGG, VMH, KEGG or MetaCyc, so a group may be only a fragment of its pathway.

1. (S)-3-Hydroxybutanoyl-CoA:NAD+ oxidoreductase, EC 1.1.1.211, 1.1.1.35
   NAD + (S)-3-Hydroxybutyryl-CoA ⇌ NADH + H+ + Acetoacetyl-CoA  (cytosol)
   Genes: MMA_RS15975
   KEGG R01975

2. Acetyl-CoA:acetyl-CoA C-acetyltransferase, EC 2.3.1.9
   2 Acetyl-CoA ⇌ CoA + Acetoacetyl-CoA  (cytosol)
   Genes: (MMA_RS15970 and MMA_RS02900) or (MMA_RS15970 and MMA_RS02900)
   KEGG R00238

3. (S)-3-Hydroxybutanoyl-CoA hydro-lyase, EC 4.2.1.-, 4.2.1.17, 4.2.1.55
   (S)-3-Hydroxybutyryl-CoA ⇌ H2O + Crotonyl-CoA  (cytosol)
   Genes: MMA_RS15975
   KEGG R03026

Genes: MMA_RS15975, MMA_RS15970, MMA_RS02900

Subsystem: Fatty Acid Degradation